One subsystem of AGORA2 Streptococcus mutans NLML4, a genome-scale metabolic model of Streptococcus mutans NLML4, version 2.01: 14 reactions and 15 genes.

1. aspartate kinase, irreversible
   L-aspartate + ATP → 4-Phospho-L-aspartate + ADP  (cytosol)
   Genes: 857129.3.1502.peg

2. aspartate-semialdehyde dehydrogenase, EC 1.2.1.11
   L-Aspartate 4-semialdehyde + NADP+ + phosphate ⇌ 4-Phospho-L-aspartate + H+ + NADPH  (cytosol)
   Genes: 857129.3.581_2.peg

3. choline dehydrogenase, EC 1.1.1.-, 1.1.1.1
   Choline + NAD+ → betaine aldehyde + H+ + NADH  (cytosol)
   Genes: SMU69_RS00965 or SMU69_RS08625

4. glycine cleavage complex, EC 2.1.2.10
   S-Aminomethyldihydrolipoylprotein + 5,6,7,8-Tetrahydrofolate → Dihydrolipolprotein + 5,10-Methylenetetrahydrofolate + Ammonium  (cytosol)
   Genes: WP_002277790.1 or SMU69_RS04810

5. glycine-cleavage complex, EC 1.8.1.4
   Dihydrolipolprotein + NAD+ → H+ + Lipoylprotein + NADH  (cytosol)
   Genes: WP_002277794.1

6. Glycine Hydroxymethyltransferase, Reversible, EC 2.1.2.1
   L-serine + 5,6,7,8-Tetrahydrofolate ⇌ Glycine + H2O + 5,10-Methylenetetrahydrofolate  (cytosol)
   Genes: 857129.3.483.peg

7. homoserine dehydrogenase (NADH), EC 1.1.1.3
   L-homoserine + NAD+ ⇌ L-Aspartate 4-semialdehyde + H+ + NADH  (cytosol)
   Genes: 857129.3.1351.peg

8. homoserine dehydrogenase (NADPH), EC 1.1.1.3
   L-homoserine + NADP+ ⇌ L-Aspartate 4-semialdehyde + H+ + NADPH  (cytosol)
   Genes: 857129.3.1351.peg

9. homoserine kinase, EC 2.7.1.39
   ATP + L-homoserine → ADP + H+ + O-phosphonato-L-homoserine(2-)  (cytosol)
   Genes: 857129.3.1350_6.peg

10. Threonine Synthase, EC 4.2.3.1
   H2O + O-phosphonato-L-homoserine(2-) → phosphate + L-threonine  (cytosol)
   Genes: 857129.3.1073.peg

11. L-Threonine Deaminase, EC 4.3.1.19
   L-threonine → 2-Oxobutanoate + Ammonium  (cytosol)
   Genes: 857129.3.996_3.peg

12. 3-Phospho-D-glycerateNAD+ 2-oxidoreductase, EC 1.1.1.95
   3-Phospho-D-glycerate + NAD+ ⇌ 3-phosphonatooxypyruvate(3-) + H+ + NADH  (cytosol)
   Genes: 857129.3.204.peg

13. Phosphoserine Transaminase, EC 2.6.1.52
   3-phosphonatooxypyruvate(3-) + L-glutamate → 2-Oxoglutarate + O-Phospho-L-serine  (cytosol)
   Genes: 857129.3.201_2.peg

14. Phosphoserine Phosphatase (L-Serine), EC 3.1.3.3
   H2O + O-Phospho-L-serine → phosphate + L-serine  (cytosol)
   Genes: 857129.3.412_4.peg

Subsystem: Glycine, serine, alanine, and threonine metabolism